docosahexaenoate biosynthesis III (6-desaturase, mammals) in an organism or community that the file does not name
Subsystem of Generated from BioCyc Pathway/Genome Database (eriwitt/SBMLComp), a genome-scale metabolic model of an organism or community that the file does not name. It holds 3 reactions and 5 genes.
The model file names no subsystems; reactions are grouped by the subsystem or pathway that their identifiers have in BiGG, VMH, KEGG or MetaCyc, so a group may be only a fragment of its pathway.

- (2E,6Z,9Z,12Z,15Z,18Z,21Z)-tetracosaheptaenoyl-CoA + H2O → (3S)-hydroxy-(6Z,9Z,12Z,15Z,18Z,21Z)-tetracosahexaenoyl-CoA in the CCO-CYTOSOL. RXN-16135 (EC 4.2.1.17), encoded by (Sfum_3584) or (Sfum_1404) or (Sfum_1395).
- (3S)-hydroxy-(6Z,9Z,12Z,15Z,18Z,21Z)-tetracosahexaenoyl-CoA + NAD+ → 3-oxo-(6Z,9Z,12Z,15Z,18Z,21Z)-tetracosahexaenoyl-CoA + NADH + H+ in the CCO-CYTOSOL. RXN-16136 (EC 1.1.1.-), encoded by (Sfum_3583) or (Sfum_1404).
- 3-oxo-(6Z,9Z,12Z,15Z,18Z,21Z)-tetracosahexaenoyl-CoA + coenzyme A → docosahexaenoyl-CoA + acetyl-CoA in the CCO-CYTOSOL. rxn07727 (EC 2.3.1.16), encoded by Sfum_1403.